Pathway: beta-Alanine metabolism - Burkholderia cepacia ATCC 25416
KEGG pathway bcep00410
Organism: Burkholderia cepacia ATCC 25416 (Prokaryotes > Bacteria > Betaproteobacteria > Burkholderia)
Derived from the reference map by orthology, which does not show that the pathway is active here.
Class: Metabolism > Metabolism of other amino acids

[Pyrimidine degradation, uracil => beta-alanine, thymine => 3-aminoisobutanoate (module M00046, complete in this genome)]
1. Uracil <=> 5,6-Dihydrouracil. 5,6-Dihydrouracil + NAD+ <=> Uracil + NADH + H+ (R00977, EC 1.3.1.1). Catalysed by dihydropyrimidine dehydrogenase (NAD+) subunit PreT: APZ15_33050; dihydropyrimidine dehydrogenase (NAD+) subunit PreA: APZ15_33045.
2. 5,6-Dihydrouracil <=> 3-Ureidopropionate. 5,6-Dihydrouracil + H2O <=> 3-Ureidopropionate (R02269, EC 3.5.2.2). Catalysed by dihydropyrimidinase: APZ15_33035.
3. 3-Ureidopropionate <=> beta-Alanine. 3-Ureidopropionate + H2O <=> beta-Alanine + CO2 + Ammonia (R00905, EC 3.5.1.6). Catalysed by beta-ureidopropionase / N-carbamoyl-L-amino-acid hydrolase: APZ15_09950, APZ15_18620, APZ15_33055, APZ15_33790.
4. New starting compound: Thymine => (R)-5,6-Dihydrothymine. (R)-5,6-Dihydrothymine + NAD+ <=> Thymine + NADH + H+ (R11026, EC 1.3.1.1). Catalysed by dihydropyrimidine dehydrogenase (NAD+) subunit PreT: APZ15_33050; dihydropyrimidine dehydrogenase (NAD+) subunit PreA: APZ15_33045.
5. (R)-5,6-Dihydrothymine => (R)-3-Ureidoisobutyrate. (R)-5,6-Dihydrothymine + H2O <=> (R)-3-Ureidoisobutyrate (R03055, EC 3.5.2.2). Catalysed by dihydropyrimidinase: APZ15_33035.
6. (R)-3-Ureidoisobutyrate => (R)-3-Amino-2-methylpropanoate. (R)-3-Ureidoisobutyrate + H2O <=> (R)-3-Amino-2-methylpropanoate + CO2 + Ammonia (R04666, EC 3.5.1.6). Catalysed by beta-ureidopropionase / N-carbamoyl-L-amino-acid hydrolase: APZ15_09950, APZ15_18620, APZ15_33055, APZ15_33790.

[Further reactions]
Propenoyl-CoA <=> 3-Hydroxypropionyl-CoA. 3-Hydroxypropionyl-CoA <=> Propenoyl-CoA + H2O (R03045, EC 4.2.1.17). Catalysed by enoyl-CoA hydratase: APZ15_06275.
3-Oxopropanoate => Acetyl-CoA. 3-Oxopropanoate + CoA + NAD+ <=> Acetyl-CoA + CO2 + NADH + H+ (R00705, EC 1.2.1.18, 1.2.1.27). Catalysed by malonate-semialdehyde dehydrogenase (acetylating) / methylmalonate-semialdehyde dehydrogenase: APZ15_10995, APZ15_18975, APZ15_28145, APZ15_32245.
3-Oxopropanoate => Acetyl-CoA. 3-Oxopropanoate + CoA + NADP+ <=> Acetyl-CoA + CO2 + NADPH + H+ (R00706, EC 1.2.1.18). Catalysed by malonate-semialdehyde dehydrogenase (acetylating) / methylmalonate-semialdehyde dehydrogenase: APZ15_10995, APZ15_18975, APZ15_28145, APZ15_32245.
3-Oxopropanoate <=> beta-Alanine. L-Alanine + 3-Oxopropanoate <=> Pyruvate + beta-Alanine (R00907, EC 2.6.1.18). Catalysed by beta-alanine--pyruvate transaminase: APZ15_32250.
beta-Alanine <=> 3-Oxopropanoate. beta-Alanine + 2-Oxoglutarate <=> 3-Oxopropanoate + L-Glutamate (R00908, EC 2.6.1.19). Catalysed by 4-aminobutyrate aminotransferase: APZ15_23360.
beta-Alanine => Pantothenate. ATP + (R)-Pantoate + beta-Alanine <=> AMP + Diphosphate + Pantothenate (R02473, EC 6.3.2.1). Catalysed by pantoate--beta-alanine ligase: APZ15_00045.
L-Aspartate => beta-Alanine. L-Aspartate <=> beta-Alanine + CO2 (R00489, EC 4.1.1.11). Catalysed by aspartate 1-decarboxylase: APZ15_00050.
3-Aminopropanal => beta-Alanine. 3-Aminopropanal + NAD+ + H2O <=> beta-Alanine + NADH + H+ (R00904, EC 1.2.1.3). Catalysed by aldehyde dehydrogenase (NAD+): APZ15_13655, APZ15_17385, APZ15_23675, APZ15_27040, APZ15_33755, APZ15_34880, APZ15_38300.
4-Aminobutyraldehyde => 4-Aminobutanoate. 4-Aminobutyraldehyde + NAD+ + H2O <=> 4-Aminobutanoate + NADH + H+ (R02549, EC 1.2.1.3). Catalysed by aldehyde dehydrogenase (NAD+): APZ15_13655, APZ15_17385, APZ15_23675, APZ15_27040, APZ15_33755, APZ15_34880, APZ15_38300.

[Modules complete in this genome]
Pyrimidine degradation, uracil => beta-alanine, thymine => 3-aminoisobutanoate (M00046)
